A KEGG organism pathway
Organism: Candidatus Liberibacter asiaticus Ishi-1 (Prokaryotes > Bacteria > Alphaproteobacteria > Liberibacter)
Projected from a reference pathway through KEGG orthologs, so not all of it need apply to this organism.
Only part of this genome's gene assignments is listed here.

[Reaction sequence 1]
(1) L-Glutamate => N-Acetyl-L-glutamate. Acetyl-CoA + L-Glutamate <=> CoA + N-Acetyl-L-glutamate (R00259, EC 2.3.1.1). Catalysed by glutamate N-acetyltransferase / amino-acid N-acetyltransferase: argJ (CGUJ_01055).
(2) N-Acetyl-L-glutamate => N-Acetyl-L-glutamate 5-phosphate. ATP + N-Acetyl-L-glutamate <=> ADP + N-Acetyl-L-glutamate 5-phosphate (R02649, EC 2.7.2.8). Catalysed by acetylglutamate kinase: argB (CGUJ_01846).
(3) N-Acetyl-L-glutamate 5-phosphate => N-Acetyl-L-glutamate 5-semialdehyde. N-Acetyl-L-glutamate 5-semialdehyde + Orthophosphate + NADP+ <=> N-Acetyl-L-glutamate 5-phosphate + NADPH + H+ (R03443, EC 1.2.1.38). Catalysed by N-acetyl-gamma-glutamyl-phosphate reductase: CGUJ_00895.
(4) N-Acetyl-L-glutamate 5-semialdehyde => N-Acetylornithine. N-Acetylornithine + 2-Oxoglutarate <=> N-Acetyl-L-glutamate 5-semialdehyde + L-Glutamate (R02283, EC 2.6.1.11). Catalysed by acetylornithine/N-succinyldiaminopimelate aminotransferase: argD (CGUJ_01585).
(5) N-Acetylornithine <=> L-Ornithine. N-Acetylornithine + L-Glutamate <=> L-Ornithine + N-Acetyl-L-glutamate (R02282, EC 2.3.1.35). Catalysed by glutamate N-acetyltransferase / amino-acid N-acetyltransferase: argJ.

[Reaction sequence 2]
(1) Carbamoyl phosphate + L-Ornithine => L-Citrulline. Carbamoyl phosphate + L-Ornithine <=> Orthophosphate + L-Citrulline (R01398, EC 2.1.3.3). Catalysed by ornithine carbamoyltransferase: argF (CGUJ_01590).
(2) L-Citrulline + L-Aspartate => N-(L-Arginino)succinate. ATP + L-Citrulline + L-Aspartate <=> AMP + Diphosphate + N-(L-Arginino)succinate (R01954, EC 6.3.4.5). Catalysed by argininosuccinate synthase: argG (CGUJ_00595).
(3) N-(L-Arginino)succinate => L-Arginine + Fumarate. N-(L-Arginino)succinate <=> Fumarate + L-Arginine (R01086, EC 4.3.2.1). Catalysed by argininosuccinate lyase: argH (CGUJ_01275).

[Reaction sequence 3 (genes listed for only part of it)]
(1) Ammonia => L-Glutamine. ATP + L-Glutamate + Ammonia <=> ADP + Orthophosphate + L-Glutamine (R00253, EC 6.3.1.2). Catalysed by glutamine synthetase: glnA (CGUJ_00340), glnA (CGUJ_01950).
(2) L-Glutamine => Carbamoyl phosphate. 2 ATP + L-Glutamine + HCO3- + H2O <=> 2 ADP + Orthophosphate + L-Glutamate + Carbamoyl phosphate (R00575, EC 6.3.5.5). Catalysed by carbamoyl-phosphate synthase large subunit: carB (CGUJ_01620); carbamoyl-phosphate synthase small subunit: carA (CGUJ_01525).
(3) Carbamoyl phosphate => L-Citrulline. Reaction R01398 (argF), as in step 1 of reaction sequence 2.
(4) L-Citrulline => N-(L-Arginino)succinate. Reaction R01954 (argG), as in step 2 of reaction sequence 2.
(5) N-(L-Arginino)succinate => L-Arginine. Reaction R01086 (argH), as in step 3 of reaction sequence 2.
(6) L-Arginine => CO2 + Ammonia. Reaction R13308.

[Further reactions]
- L-Glutamate <=> Ammonia. L-Glutamate + NAD+ + H2O <=> 2-Oxoglutarate + Ammonia + NADH + H+ (R00243, EC 1.4.1.2). Catalysed by glutamate dehydrogenase: CGUJ_02745.
- L-Glutamine => Ammonia. L-Glutamine + H2O <=> L-Glutamate + Ammonia (R00256, EC 3.5.1.2, 6.3.5.5). Catalysed by glutaminase: glsA (CGUJ_00345); carbamoyl-phosphate synthase large subunit: carB; carbamoyl-phosphate synthase small subunit: carA; phosphoribosylformylglycinamidine synthase subunit PurQ / glutaminase: purQ (CGUJ_04360).
- 2-Oxoglutarate => L-Glutamate. L-Aspartate + 2-Oxoglutarate <=> Oxaloacetate + L-Glutamate (R00355, EC 2.6.1.1). Catalysed by aspartate aminotransferase: attA (CGUJ_02445).

Name of this pathway: Arginine biosynthesis - Candidatus Liberibacter asiaticus Ishi-1
KEGG pathway lat00220
Class: Metabolism > Amino acid metabolism

[Modules complete in this genome]
- Ornithine biosynthesis, glutamate => ornithine (M00028)
- Arginine biosynthesis, ornithine => arginine (M00844)
